Dehalococcoides ethenogenes 195 (ModelSEED/ProjectNotebooks): D-Glutamine and D-glutamate metabolism
Organism: Dehalococcoides mccartyi 195
3 reactions and 1 gene.
The model file names no subsystems; reactions are grouped by the subsystem or pathway that their identifiers have in BiGG, VMH, KEGG or MetaCyc, so a group may be only a fragment of its pathway.

- L-Alanine + UDP-MurNAc + ATP => Phosphate + ADP + UDP-N-acetylmuramoyl-L-alanine + H+ in the cytosol. UDP-N-acetylmuramate:L-alanine ligase (ADP-forming) (EC 6.3.2.8), encoded by GAP.
- D-Glutamate + UDP-N-acetylmuramoyl-L-alanine + ATP => Phosphate + ADP + UDP-N-acetylmuramoyl-L-alanyl-D-glutamate + H+ in the cytosol. UDP-N-acetylmuramoyl-L-alanine:D-glutamate ligase(ADP-forming) (EC 6.3.2.9), encoded by GAP.
- L-Glutamate <=> D-Glutamate in the cytosol. L-Glutamate racemase (EC 5.1.1.3), encoded by GAP.